AGORA 1.03 Bordetella hinzii OH87 BAL007II: Methionine and cysteine metabolism
Organism: Bordetella hinzii OH87 BAL007II
20 reactions and 23 genes.

- 5 Methyltetrahydropteroyltri L glutamate + S-Adenosyl-L-homocysteine + proton <-> S-Adenosyl-L-methionine + Tetrahydropteroyltri L glutamate in the cytosol. Methyltransferase, encoded by g.240068.CDS.1023 or g.240068.CDS.2961.
- S-Adenosyl-L-homocysteine + Water <-> Adenosine + L-homocysteine in the cytosol. Adenosylhomocysteinase, encoded by g.240068.CDS.2382 or (g.240068.CDS.279 or g.240068.CDS.2928).
- O-Acetyl-L-homoserine + Reduced thioredoxin + thiosulfate(2-) <-> acetate + proton + L-homocysteine + Sulfite + Oxidized thioredoxin in the cytosol. O-Acetyl-L-homoserine acetate-lyase, encoded by g.240068.CDS.4196 or g.240068.CDS.2397.
- 5-Methyltetrahydrofolate + L-homocysteine -> proton + L-methionine + 5,6,7,8-Tetrahydrofolate in the cytosol. Methionine Synthase (EC 2.1.1.13), encoded by g.240068.CDS.3514.
- ATP + Water + L-methionine -> S-Adenosyl-L-methionine + hydrogenphosphate + Diphosphate in the cytosol. Methionine Adenosyltransferase (EC 2.5.1.6), encoded by g.240068.CDS.2069.
- 5 Methyltetrahydropteroyltri L glutamate + L-homocysteine -> L-methionine + Tetrahydropteroyltri L glutamate in the cytosol. 5 methyltetrahydropteroyltriglutamate homocysteine S methyltransferase, encoded by g.240068.CDS.1023 or g.240068.CDS.2961.
- 3 Water + Hydrogen sulfide + 3 Nicotinamide adenine dinucleotide phosphate <-> 5 proton + 3 Nicotinamide adenine dinucleotide phosphate - reduced + Sulfite in the cytosol. sulfite reductase (NADPH2) (EC 1.8.1.2), encoded by g.240068.CDS.4579 and unknown gene.
- S-Adenosyl-L-homocysteine + Water <-> Adenine + S-Ribosyl-L-homocysteine in the cytosol. S-adenosylhomocysteine nucleosidase reversible (EC 3.2.2.9), encoded by g.240068.CDS.2499 and g.240068.CDS.2499.
- S-Ribosyl-L-homocysteine -> 4,5-dihydroxy-2,3-pentanedione + L-homocysteine in the cytosol. S-ribosylhomocysteine cleavage enzyme (EC 4.4.1.21), no gene assigned.
- L-cystathionine + Water -> L-homocysteine + Ammonium + pyruvate in the cytosol. cystathionine b-lyase (EC 4.4.1.8), encoded by g.240068.CDS.1601 or g.240068.CDS.3250.
- Acetyl-CoA + L-homoserine <-> O-Acetyl-L-homoserine + Coenzyme A in the cytosol. homoserine O-trans-acetylase (EC 2.3.1.31), encoded by g.240068.CDS.3695 or g.240068.CDS.3882.
- O-Acetyl-L-homoserine + Hydrogen sulfide -> acetate + proton + L-homocysteine in the cytosol. O-acetylhomoserine (thiol)-lyase (EC 2.5.1.49), encoded by g.240068.CDS.4196 or g.240068.CDS.2397.
- 3-Mercaptolactate + Nicotinamide adenine dinucleotide <-> proton + 3-mercaptopyruvate + Nicotinamide adenine dinucleotide - reduced in the cytosol. 3-Mercaptolactate:NAD+ Oxidoreductase, encoded by g.240068.CDS.1897 or g.240068.CDS.1029 or g.240068.CDS.1176.
- hydrogen cyanide + 3-mercaptopyruvate -> proton + pyruvate + thiocyanate in the cytosol. 3-Mercaptopyruvate Sulfurtransferase (EC 2.8.1.2), encoded by g.240068.CDS.2112.
- Phosphoadenosine phosphosulfate + Reduced thioredoxin -> 2 proton + adenosine 3,5-bismonophosphate(4-) + Sulfite + Oxidized thioredoxin in the cytosol. RE3009C, encoded by g.240068.CDS.4230 and g.240068.CDS.4230.
- Acetyl-CoA + L-serine -> O-Acetyl-L-serine + Coenzyme A in the cytosol. Serine acetyltransferase (EC 2.3.1.30), encoded by g.240068.CDS.150.
- O-Acetyl-L-serine + Hydrogen sulfide -> acetate + L-cysteine + proton in the cytosol. cysteine synthase (EC 2.5.1.47, 2.5.1.65), encoded by g.240068.CDS.4482.
- L-cysteine + Water -> Hydrogen sulfide + Ammonium + pyruvate in the cytosol. Cysteine Desulfhydrase (EC 4.4.1.1, 4.4.1.28, 4.4.1.8), encoded by g.240068.CDS.3250 or g.240068.CDS.1601.
- Hydrogen sulfide + O-Succinyl-L-homoserine -> proton + L-homocysteine + Succinate in the cytosol. O-succinylhomoserine lyase (H2S), irreversible (EC 2.5.1.-, 2.5.1.48), encoded by g.240068.CDS.4196 or g.240068.CDS.2397.
- L-serine -> Ammonium + pyruvate in the cytosol. L-Serine Ammonia-Lyase Ec:4.3.1.17, encoded by g.240068.CDS.3620 and g.240068.CDS.3620.